Ascorbate and aldarate metabolism in an organism or community that the file does not name
Subsystem of Cellulomonas_SEED_model (itsamit/GCM), a genome-scale metabolic model of an organism or community that the file does not name. It holds 5 reactions and 4 genes.
The model file names no subsystems; reactions are grouped by the subsystem or pathway that their identifiers have in BiGG, VMH, KEGG or MetaCyc, so a group may be only a fragment of its pathway.

- O2 + L-Gulonolactone -> H2O2 + L-xylo-Hexulonolactone in the cytosol_0. L gulono 1 4 lactone oxygen 2 oxidoreductase (EC 1.1.3.8), encoded by fig|6666666.1000126.peg.3323.
- L-Ascorbate + H+ <-> L-xylo-Hexulonolactone in the cytosol_0. rxn00449 (EC 1.1.3.8), encoded by fig|6666666.1000126.peg.3323.
- D-Mucic -> H2O + 5-Dehydro-4-deoxy-D-glucarate in the cytosol_0. galactarate hydro lyase 5 dehydro 4 deoxy D glucarate forming (EC 4.2.1.42), encoded by fig|6666666.1000126.peg.3419.
- Phosphate + H+ + GDP-L-galactose <-> GDP + L-Galactose 1-phosphate in the cytosol_0. rxn07493 (EC 2.7.7.-, 2.7.7.69), encoded by fig|6666666.1000126.peg.2853.
- O2 + L-Galactono-1,4-lactone <-> H2O2 + L-Ascorbate + H+ in the cytosol_0. L-Galactono-1,4-lactone:oxygen 3-oxidoreductase (EC 1.3.3.12), encoded by fig|6666666.1000126.peg.1686.